One subsystem of AGORA2 Staphylococcus aureus A9719, a genome-scale metabolic model of Staphylococcus aureus A9719, version 2.01: 4 reactions and 4 genes.

1. acetolactate decarboxylase, EC 4.1.1.5
   (S)-2-Acetolactate + H+ → (R)-Acetoin + CO2  (cytosol)
   Genes: SAMG_RS19855 or SAMG_RS08380

2. acetoin dehydrogenase complex, EC 2.3.1.190
   (R)-Acetoin + CoA + NAD+ ⇌ Acetaldehyde + Acetyl-CoA + H+ + NADH  (cytosol)

3. acyl-CoA dehydrogenase (butanoyl-CoA), EC 1.3.8.1
   crotonoyl-CoA(4-) + H+ + NADH ⇌ Butanoyl-CoA + NAD+  (cytosol)
   Genes: SAMG_RS13690 or SAMG_RS19475

4. acyl-CoA dehydrogenase (hexanoyl-CoA), EC 1.3.8.1
   H+ + trans-Hex-2-enoyl-CoA + NADH ⇌ Hexanoyl-CoA (n-C6:0CoA) + NAD+  (cytosol)
   Genes: SAMG_RS19475 or SAMG_RS13690

Subsystem: Butanoate metabolism